AGORA2 Lactobacillus casei A2 362: Nucleotide interconversion
Organism: Lactobacillus casei A2 362
58 reactions and 54 genes.
Reactions are grouped by the subsystem they have in other AGORA2 strains.

- 2,3-cyclic UMP(1-) + Water -> 3-UMP(2-) + proton in the cytoplasm. 2,3-Cyclic UMP 3-nucleotidohydrolase (EC 3.1.4.16), encoded by LCA2362_RS0101980 or WP_003579063.1. MetaNetX MNXR34.
- 2,3-Cyclic CMP + Water -> 3-cmp + proton in the cytoplasm. 2,3-Cyclic CMP 3-nucleotidohydrolase (EC 3.1.4.16), encoded by LCA2362_RS0101980 or WP_003579063.1. MetaNetX MNXR35.
- 2,3-Cyclic AMP + Water -> 3-AMP(2-) + proton in the cytoplasm. 2,3-Cyclic AMP 3-nucleotidohydrolase (EC 3.1.4.16), encoded by LCA2362_RS0101980 or WP_003579063.1. MetaNetX MNXR36.
- 2,3-Cyclic GMP + Water -> 3-GMP + proton in the cytoplasm. 2,3-Cyclic GMP 3-nucleotidohydrolase (EC 3.1.4.16), encoded by WP_003579063.1 or LCA2362_RS0101980. MetaNetX MNXR37.
- AMP + ATP <-> 2 ADP in the cytoplasm. Adenylate Kinase (EC 2.7.4.3), encoded by WP_003567523.1 or LCA2362_RS0106750. Rhea 12976; KEGG R00127; MetaNetX MNXR95450.
- AMP + triphosphate(5-) <-> ADP + Diphosphate in the cytoplasm. adenylate kinase (Inorganic triphosphate) (EC 2.7.4.3), encoded by WP_003567523.1 or LCA2362_RS0106750. MetaNetX MNXR480.
- ATP -> 3,5-cyclic AMP(1-) + Diphosphate in the cytoplasm. Adenylate Cyclase (EC 4.6.1.1), encoded by WP_003564144.1 or LCA2362_RS0106480 or LCA2362_RS0106480 or WP_003564144.1. Rhea 15392; KEGG R00089; MetaNetX MNXR95444.
- Adenosine + ATP -> ADP + AMP + proton in the cytoplasm. Adenosine Kinase (EC 2.7.1.20, 2.7.1.74), encoded by LCA2362_RS0109270 or WP_003579584.1. Rhea 20827; KEGG R00185; MetaNetX MNXR95456.
- ADPribose + Water -> AMP + 2 proton + alpha-D-Ribose 5-phosphate in the cytoplasm. ADPribose Diphosphatase (EC 3.6.1.13), encoded by LCA2362_RS0103330 or WP_003576527.1 or LCA2362_RS0106520 or WP_003578971.1 or WP_003580930.1 or LCA2362_RS0101600 or WP_003579161.1 or WP_003572982.1. MetaNetX MNXR95480.
- Water + adenosine 3,5-bismonophosphate(4-) -> AMP + hydrogenphosphate in the cytoplasm. 3, 5-Bisphosphate Nucleotidase (EC 3.1.3.7, 3.1.3.97), no gene assigned. Rhea 10043; KEGG R00188; MetaNetX MNXR96321.
- ATP + Cytidine -> ADP + CMP + proton in the cytoplasm. ATPcytidine 5-Phosphotransferase (EC 2.7.1.213, 2.7.1.48), encoded by LCA2362_RS0105710 or WP_003575382.1. Rhea 24677; KEGG R00513; MetaNetX MNXR97041.
- Cytidine + GTP -> CMP + GDP + proton in the cytoplasm. cytidine kinase (GTP) (EC 2.7.1.213, 2.7.1.48), encoded by LCA2362_RS0105710 or WP_003575382.1. Rhea 28165; KEGG R00517; MetaNetX MNXR97042.
- ATP + CMP <-> ADP + CDP in the cytoplasm. Cytidylate Kinase (CMP) (EC 2.7.4.14, 2.7.4.25), encoded by LCA2362_RS0101890 or WP_003579080.1. Rhea 11603; KEGG R00512; MetaNetX MNXR97047.
- ATP + CDP <-> ADP + CTP in the cytoplasm. Nucleoside-Diphosphate Kinase (ATP:CDP) (EC 2.7.4.6), encoded by LCA2362_RS0100715 or WP_003563911.1. Rhea 25240; KEGG R00570; MetaNetX MNXR101936.
- CTP + Reduced thioredoxin -> dCTP + Water + Oxidized thioredoxin in the cytoplasm. ribonucleoside-triphosphate reductase (CTP) (EC 1.17.4.2), encoded by LCA2362_RS0114320. KEGG R02022; MetaNetX MNXR104076.
- ATP + dCDP <-> ADP + dCTP in the cytoplasm. Nucleoside-Diphosphate Kinase (ATP:dCDP) (EC 2.7.4.6), encoded by LCA2362_RS0100715 or WP_003563911.1. Rhea 27681; KEGG R02326; MetaNetX MNXR101939.
- CDP + Reduced thioredoxin -> dCDP + Water + Oxidized thioredoxin in the cytoplasm. Ribonucleoside-Diphosphate Reductase (CDP) (EC 1.17.4.1), encoded by LCA2362_RS0101440 and LCA2362_RS0101445 and LCA2362_RS0100760. KEGG R02024; MetaNetX MNXR104064.
- ATP + dCMP <-> ADP + dCDP in the cytoplasm. Cytidylate Kinase (dCMP) (EC 2.7.4.13, 2.7.4.14, 2.7.4.25), encoded by LCA2362_RS0101890 or WP_003579080.1. Rhea 25097; KEGG R01665; MetaNetX MNXR97053.
- 2-deoxyadenosine + Water + proton -> Deoxyinosine + Ammonium in the cytoplasm. Deoxyadenosine Deaminase (EC 3.5.4.4), encoded by LCA2362_RS0106100 or WP_003566957.1. Rhea 28193; KEGG R02556; MetaNetX MNXR97076.
- ATP + 2-deoxyadenosine -> ADP + dAMP(2-) + proton in the cytoplasm. Deoxyadenosine Kinase (EC 2.7.1.145, 2.7.1.74, 2.7.1.76), encoded by LCA2362_RS0102935 and LCA2362_RS0102935. Rhea 23455; KEGG R02089; MetaNetX MNXR97079.
- ATP + dAMP(2-) <-> ADP + dADP in the cytoplasm. ATP:AMP Phosphotransferase Ec:2.7.4.11, encoded by WP_003567523.1 or LCA2362_RS0106750. MetaNetX MNXR68634.
- dATP + GMP <-> dADP + GDP in the cytoplasm. guanylate kinase (GMPdATP) (EC 2.7.4.8), encoded by LCA2362_RS0105510 or WP_003564691.1 or WP_003580089.1 or LCA2362_RS0110180. MetaNetX MNXR69139.
- ATP + dADP <-> ADP + dATP in the cytoplasm. Nucleoside-Diphosphate Kinase (ATP:dADP) (EC 2.7.4.6), encoded by LCA2362_RS0100715 or WP_003563911.1. Rhea 27677; KEGG R01137; MetaNetX MNXR101940.
- ATP + Deoxyuridine -> ADP + dUMP + proton in the cytoplasm. Deoxyuridine Kinase (ATP:Deoxyuridine) (EC 2.7.1.145, 2.7.1.21), encoded by LCA2362_RS0107430 or WP_003569954.1. Rhea 28209; KEGG R02099; MetaNetX MNXR97817.
- dUMP + 5,10-Methylenetetrahydrofolate -> 7,8-Dihydrofolate + dTMP in the cytoplasm. Thymidylate Synthase (EC 2.1.1.45), encoded by WP_003579091.1 or LCA2362_RS0101845. KEGG R02101; MetaNetX MNXR104889.
- ATP + dTMP -> ADP + dTDP in the cytoplasm. DTMP Kinase (EC 2.7.4.12, 2.7.4.13, 2.7.4.9), encoded by WP_003580656.1 or LCA2362_RS0111840. Rhea 13520; KEGG R02094; MetaNetX MNXR97804.
- ATP + dTDP <-> ADP + dTTP in the cytoplasm. Nucleoside-Diphosphate Kinase (ATP:dTDP) (EC 2.7.4.6), encoded by LCA2362_RS0100715 or WP_003563911.1. Rhea 27685; KEGG R02093; MetaNetX MNXR101937.
- ATP + dUMP <-> ADP + dUDP in the cytoplasm. ATP:dUMP Phosphotransferase (EC 3.2.1.18), encoded by LCA2362_RS0110180 or WP_003580089.1 or WP_003564691.1 or LCA2362_RS0105510. MetaNetX MNXR70065.
- ATP + dUDP <-> ADP + dUTP in the cytoplasm. Nucleoside-Diphosphate Kinase (ATP:dUDP) (EC 2.7.4.6), encoded by LCA2362_RS0100715 or WP_003563911.1. Rhea 28585; KEGG R02331; MetaNetX MNXR101938.
- Deoxyuridine + hydrogenphosphate <-> 2-Deoxy-D-ribose 1-phosphate + uracil in the cytoplasm. Deoxyuridine Phosphorylase (EC 2.4.2.1, 2.4.2.2, 2.4.2.3, 2.4.2.4), encoded by LCA2362_RS0112185 or WP_016382505.1 or LCA2362_RS0106095 or WP_003577428.1. Rhea 22827; KEGG R02484; MetaNetX MNXR97818.
- Water + Inosine -> Hypoxanthine + D-ribose in the cytoplasm. Inosine hydrolase (EC 3.2.2.8), encoded by WP_003579586.1. MetaNetX MNXR69281.
- ATP + GDP <-> ADP + GTP in the cytoplasm. Nucleoside-Diphosphate Kinase (ATP:GDP) (EC 2.7.4.6), encoded by LCA2362_RS0100715 or WP_003563911.1. Rhea 27689; KEGG R00330; MetaNetX MNXR96119.
- ATP + dIDP <-> ADP + dITP(4-) in the cytoplasm. Nucleoside-Diphosphate Kinase (ATP:DIDP) (EC 2.7.4.6), encoded by WP_003563911.1. Rhea 30942; KEGG R03530; MetaNetX MNXR101934.
- ATP + UDP <-> ADP + UTP in the cytoplasm. Nucleoside-Diphosphate Kinase (ATP:UDP) (EC 2.7.4.6), encoded by LCA2362_RS0100715 or WP_003563911.1. Rhea 25101; KEGG R00156; MetaNetX MNXR101935.
- ATP + Ammonium + UTP -> ADP + CTP + 2 proton + hydrogenphosphate in the cytoplasm. CTP Synthase (NH3) (EC 6.3.4.2), encoded by LCA2362_RS0107945 or WP_003568202.1 or LCA2362_RS0102450. Rhea 16600; KEGG R00571; MetaNetX MNXR96944.
- Cytidine + UTP -> CMP + proton + UDP in the cytoplasm. UTPcytidine 5-phosphotransferase (EC 2.7.1.48), encoded by LCA2362_RS0105710 or WP_003575382.1. MetaNetX MNXR73672.
- Reduced thioredoxin + UTP -> dUTP + Water + Oxidized thioredoxin in the cytoplasm. ribonucleoside-triphosphate reductase (UTP) (EC 1.17.4.2), encoded by LCA2362_RS0114320. KEGG R02023; MetaNetX MNXR104079.
- ATP + Nucleoside phosphate <-> ADP + Nucleoside diphosphate in the cytoplasm. ATP:nucleoside-phosphate phosphotransferase, encoded by WP_003564691.1 or LCA2362_RS0105510 or WP_003580089.1 or LCA2362_RS0110180.
- Adenosine + hydrogenphosphate <-> Adenine + alpha-D-Ribose 1-phosphate in the cytoplasm. Purine-Nucleoside Phosphorylase (Adenosine) (EC 2.4.2.1), encoded by LCA2362_RS0112185 or WP_003577428.1. Rhea 27645; KEGG R01561; MetaNetX MNXR103343.
- hydrogenphosphate + xanthosine <-> alpha-D-Ribose 1-phosphate + Xanthine in the cytoplasm. Purine-Nucleoside Phosphorylase (Xanthosine) (EC 2.4.2.-, 2.4.2.1), encoded by LCA2362_RS0112185 or WP_003577428.1. Rhea 27641; KEGG R02297; MetaNetX MNXR103349.
- ADP + Reduced thioredoxin -> dADP + Water + Oxidized thioredoxin in the cytoplasm. Ribonucleoside-Diphosphate Reductase (ADP) (EC 1.17.4.1), encoded by LCA2362_RS0101440 and LCA2362_RS0101445 and LCA2362_RS0100760. KEGG R02017; MetaNetX MNXR104060.
- GDP + Reduced thioredoxin -> dGDP + Water + Oxidized thioredoxin in the cytoplasm. Ribonucleoside-Diphosphate Reductase (GDP) (EC 1.17.4.1), encoded by LCA2362_RS0101440 and LCA2362_RS0100760 and LCA2362_RS0101445. KEGG R02019; MetaNetX MNXR104062.
- ATP + dGMP <-> ADP + dGDP in the cytoplasm. Deoxyguanylate Kinase (dGMP:ATP) (EC 2.7.4.12, 2.7.4.13, 2.7.4.8), encoded by LCA2362_RS0110180 or WP_003580089.1 or LCA2362_RS0105510 or WP_003564691.1 or WP_003580089.1 or LCA2362_RS0105510 or WP_003564691.1 or LCA2362_RS0110180. Rhea 12700; KEGG R02090; MetaNetX MNXR97320.
- ATP + dGDP <-> ADP + dGTP in the cytoplasm. Nucleoside-Diphosphate Kinase (ATP:dGDP) (EC 2.7.4.6), encoded by LCA2362_RS0100715 or WP_003563911.1. Rhea 27693; KEGG R01857; MetaNetX MNXR96118.
- Reduced thioredoxin + UDP -> dUDP + Water + Oxidized thioredoxin in the cytoplasm. Ribonucleoside-Diphosphate Reductase (UDP) (EC 1.17.4.1), encoded by LCA2362_RS0101440 and LCA2362_RS0101445 and LCA2362_RS0100760. KEGG R02018; MetaNetX MNXR104066.
- ATP + Reduced thioredoxin -> dATP + Water + Oxidized thioredoxin in the cytoplasm. ribonucleoside-triphosphate reductase (ATP) (EC 1.17.4.2), encoded by LCA2362_RS0114320. KEGG R02014; MetaNetX MNXR104070.
- GTP + Reduced thioredoxin -> dGTP + Water + Oxidized thioredoxin in the cytoplasm. ribonucleoside-triphosphate reductase (GTP) (EC 1.17.4.2), encoded by LCA2362_RS0114320. KEGG R02020; MetaNetX MNXR104073.
- ATP + Thymidine -> ADP + dTMP + proton in the cytoplasm. Thymidine Kinase (ATP:Thymidine) (EC 2.7.1.145, 2.7.1.21), encoded by LCA2362_RS0107430 or WP_003569954.1. KEGG R01567; MetaNetX MNXR104885.
- ATP + UMP <-> ADP + UDP in the cytoplasm. UMP Kinase (EC 2.7.4.14, 2.7.4.22, 2.7.4.4), encoded by LCA2362_RS0106750 or WP_003567523.1 or LCA2362_RS0110180 or WP_003580089.1 or LCA2362_RS0105510 or WP_003564691.1. KEGG R00158; MetaNetX MNXR105118.
- ATP + Deoxyguanosine -> ADP + dGMP + proton in the cytoplasm. ATP:Deoxyguanosine 5-Phosphotransferase (EC 2.7.1.113), encoded by (LCA2362_RS0102935 and LCA2362_RS0102935) or LCA2362_RS0102935. MetaNetX MNXR1527.
- Guanosine + Water + proton <-> Ammonium + xanthosine in the cytoplasm. Guanosine Aminohydrolase (EC 3.5.4.15), encoded by WP_003565465.1 or LCA2362_RS0101645. KEGG R02145; MetaNetX MNXR105466.
- L-aspartate + GTP + IMP -> N6-(1,2-Dicarboxyethyl)-AMP + GDP + 2 proton + hydrogenphosphate in the cytoplasm. Adenylosuccinate Synthase (EC 6.3.4.4), encoded by LCA2362_RS0110695 or WP_003562710.1. Rhea 15756; KEGG R01135; MetaNetX MNXR95495.
- Cytidine + ITP(3-) -> CMP + proton + IDP(3-) in the cytoplasm. ITPcytidine 5-phosphotransferase (EC 2.7.4.14), encoded by LCA2362_RS0101890 or WP_003579080.1. MetaNetX MNXR73711.
- ATP + IDP(3-) <-> ADP + ITP(3-) in the cytoplasm. Nucleoside-Diphosphate Kinase (ATP:IDP) (EC 2.7.4.6), encoded by LCA2362_RS0100715 or WP_003563911.1. Rhea 30350; KEGG R00722; MetaNetX MNXR101941.
- ATP + GMP <-> ADP + GDP in the cytoplasm. Guanylate Kinase (GMP:ATP) (EC 2.7.4.8), encoded by LCA2362_RS0110180 or WP_003580089.1 or WP_003564691.1 or LCA2362_RS0105510 or LCA2362_RS0110180 or WP_003580089.1 or LCA2362_RS0105510 or WP_003564691.1. Rhea 20783; KEGG R00332; MetaNetX MNXR100144.
- GMP + 2 proton + Nicotinamide adenine dinucleotide phosphate - reduced -> IMP + Nicotinamide adenine dinucleotide phosphate + Ammonium in the cytoplasm. GMP Reductase (EC 1.7.1.7), encoded by LCA2362_RS0106430. Rhea 17188; KEGG R01134; MetaNetX MNXR100382.
- Water + IMP + Nicotinamide adenine dinucleotide -> proton + Nicotinamide adenine dinucleotide - reduced + Xanthosine 5-phosphate in the cytoplasm. IMP Dehydrogenase (EC 1.1.1.205), encoded by LCA2362_RS0104950 or WP_003562953.1. Rhea 11711; KEGG R01130; MetaNetX MNXR100830.
- ATP + L-glutamine + Water + Xanthosine 5-phosphate -> AMP + L-glutamate + GMP + 2 proton + Diphosphate in the cytoplasm. GMP Synthase (EC 6.3.5.2), no gene assigned. Rhea 11683; KEGG R01231; MetaNetX MNXR100384.

Genes: LCA2362_RS0101980, WP_003579063.1, WP_003567523.1, LCA2362_RS0106750, WP_003564144.1, LCA2362_RS0106480, LCA2362_RS0109270, WP_003579584.1, LCA2362_RS0103330, WP_003576527.1, LCA2362_RS0106520, WP_003578971.1, WP_003580930.1, LCA2362_RS0101600, WP_003579161.1, WP_003572982.1, LCA2362_RS0110695, WP_003562710.1, LCA2362_RS0107945, WP_003568202.1, LCA2362_RS0102450, LCA2362_RS0105710, WP_003575382.1, LCA2362_RS0101890, WP_003579080.1, LCA2362_RS0106100, WP_003566957.1, LCA2362_RS0102935, LCA2362_RS0110180, WP_003580089.1, LCA2362_RS0105510, WP_003564691.1, WP_003580656.1, LCA2362_RS0111840, LCA2362_RS0107430, WP_003569954.1, LCA2362_RS0112185, WP_016382505.1, LCA2362_RS0106095, WP_003577428.1, LCA2362_RS0106430, LCA2362_RS0104950, WP_003562953.1, WP_003579586.1, LCA2362_RS0100715, WP_003563911.1, LCA2362_RS0101440, LCA2362_RS0101445, LCA2362_RS0100760, LCA2362_RS0114320, WP_003579091.1, LCA2362_RS0101845, WP_003565465.1, LCA2362_RS0101645